Heavy Metal Tolerance in an organism or community that the file does not name
Subsystem of SRR9206496.asm1 (Gibbons-Lab/2021_microbiome_course_data), a genome-scale metabolic model of an organism or community that the file does not name. It holds 4 reactions and 4 genes.
The model file names no subsystems; reactions are grouped by the subsystem or pathway that their identifiers have in BiGG, VMH, KEGG or MetaCyc, so a group may be only a fragment of its pathway.

reaction | equation | compartment | EC | gene rule | PMID
Cadmium  Cd2  transport out via proton antiport  cytosolexternal | Cadmium [cytosol] + H+ [periplasm] -> Cadmium [extracellular space] + H+ [cytosol] | several | - | k141_150_13 and k141_50_128 and k141_56_135 | -
Cadmium  Cd2  transport out via proton antiport  periplasmexternal | Cadmium [periplasm] + H+ [periplasm] -> Cadmium [extracellular space] + H+ [cytosol] | several | - | k141_150_13 and k141_50_128 and k141_56_135 | -
Zinc  Zn2  transport out via proton antiport  cytosolexternal | H+ [periplasm] + Zinc [cytosol] -> H+ [cytosol] + Zinc [extracellular space] | several | - | (k141_150_13 and k141_50_128 and k141_56_135) or (k141_50_128 and k141_50_129 and k141_56_135) | -
Zinc  Zn2  transport out via proton antiport  periplasmexternal | H+ [periplasm] + Zinc [periplasm] -> H+ [cytosol] + Zinc [extracellular space] | several | - | (k141_150_13 and k141_50_128 and k141_56_135) or (k141_50_128 and k141_50_129 and k141_56_135) | -

Genes: k141_150_13, k141_50_128, k141_56_135, k141_50_129